Pathway: Degradation of aromatic compounds - Streptococcus macedonicus
KEGG pathway smn01220
Organism: Streptococcus macedonicus (Prokaryotes > Bacteria > Bacilli > Streptococcus)
The steps and any description are KEGG's general ones. This genome's genes are matched to them by orthology.
Class: Pathway map

[Reactions]
* 2-Hydroxymuconate <=> gamma-Oxalocrotonate (R03966, EC 5.3.2.6). Catalysed by 4-oxalocrotonate tautomerase: 4-oxalocrotonate tautomerase (SMA_0961).
* Acetaldehyde => Acetyl-CoA. Acetaldehyde + CoA + NAD+ <=> Acetyl-CoA + NADH + H+ (R00228, EC 1.2.1.10). Catalysed by acetaldehyde dehydrogenase / alcohol dehydrogenase: adhE (SMA_0243).
* 2-Hydroxy-5-methyl-cis,cis-muconate <=> 2-Oxo-5-methyl-cis-muconate (R05389, EC 5.3.2.6). Catalysed by 4-oxalocrotonate tautomerase: 4-oxalocrotonate tautomerase.
* 2-Carboxy-2,5-dihydro-5-oxofuran-2-acetate => 2-Oxo-2,3-dihydrofuran-5-acetate. 2-Carboxy-2,5-dihydro-5-oxofuran-2-acetate <=> 2-Oxo-2,3-dihydrofuran-5-acetate + CO2 (R03470, EC 4.1.1.44). Catalysed by 4-carboxymuconolactone decarboxylase: SMA_0821.
* 1-Hydroxymethylnaphthalene => 1-Naphthaldehyde. 1-Hydroxymethylnaphthalene + NAD+ <=> 1-Naphthaldehyde + NADH + H+ (R06917, EC 1.1.1.1). Catalysed by acetaldehyde dehydrogenase / alcohol dehydrogenase: adhE.
* (2-Naphthyl)methanol => 2-Naphthaldehyde. (2-Naphthyl)methanol + NAD+ <=> 2-Naphthaldehyde + NADH + H+ (R06927, EC 1.1.1.1). Catalysed by acetaldehyde dehydrogenase / alcohol dehydrogenase: adhE.
